One subsystem of Lactobacillus kefiranofaciens strain KR (Tjmoutinho/Lactobacillus), a genome-scale metabolic model of Lactobacillus kefiranofaciens: 18 reactions and 24 genes.
The model file names no subsystems; reactions are grouped by the subsystem or pathway that their identifiers have in BiGG, VMH, KEGG or MetaCyc, so a group may be only a fragment of its pathway.

1. ATP:oxaloacetate carboxy-lyase (transphosphorylating;phosphoenolpyruvate-forming), EC 4.1.1.49
   ATP + Oxaloacetate → ADP + CO2 + Phosphoenolpyruvate  (cytosol)
   Genes: 267818_._6_._peg_._1035

2. ITP:oxaloacetate carboxy-lyase (adding ITP; phosphoenolpyruvate-forming), EC 4.1.1.32
   Oxaloacetate + ITP ⇌ CO2 + Phosphoenolpyruvate + IDP  (cytosol)
   Genes: 267818_._6_._peg_._1466

3. ATP:pyruvate 2-O-phosphotransferase, EC 2.7.1.40
   ATP + Pyruvate ⇌ ADP + Phosphoenolpyruvate + H+  (cytosol)
   Genes: 267818_._6_._peg_._1449

4. 2-phospho-D-glycerate hydro-lyase (phosphoenolpyruvate-forming), EC 4.2.1.11
   2-Phospho-D-glycerate ⇌ H2O + Phosphoenolpyruvate  (cytosol)
   Genes: 267818_._6_._peg_._1510 or 267818_._6_._peg_._340

5. Salicin 6-phosphate glucohydrolase, EC 3.2.1.86
   H2O + Salicin-6P → beta-D-Glucose 6-phosphate + Saligenin  (cytosol)
   Genes: (267818_._6_._peg_._1516 or 267818_._6_._peg_._1519 or 267818_._6_._peg_._1810 or 267818_._6_._peg_._1983) or (267818_._6_._peg_._1516 or 267818_._6_._peg_._1519 or 267818_._6_._peg_._1810 or 267818_._6_._peg_._1983)

6. beta-D-Glucose 6-phosphate ketol-isomerase, EC 5.3.1.9
   beta-D-Glucose 6-phosphate ⇌ D-fructose-6-phosphate  (cytosol)
   Genes: 267818_._6_._peg_._1833

7. alpha-D-Glucose 6-phosphate ketol-isomerase, EC 5.1.3.15, 5.3.1.9
   D-glucose-6-phosphate ⇌ beta-D-Glucose 6-phosphate  (cytosol)
   Genes: 267818_._6_._peg_._1833

8. D-Glyceraldehyde-3-phosphate:NAD+ oxidoreductase(phosphorylating), EC 1.2.1.12, 1.2.1.59
   NAD + Phosphate + Glyceraldehyde3-phosphate ⇌ NADH + H+ + 1,3-Bisphospho-D-glycerate  (cytosol)
   Genes: 267818_._6_._peg_._1785

9. ATP:3-phospho-D-glycerate 1-phosphotransferase, EC 2.7.2.3
   ATP + 3-Phosphoglycerate ⇌ ADP + 1,3-Bisphospho-D-glycerate  (cytosol)
   Genes: 267818_._6_._peg_._1786

10. 3-phospho-D-glycerate 1,2-phosphomutase, EC 5.4.2.1, 5.4.2.4
   H+ + 1,3-Bisphospho-D-glycerate ⇌ DPG  (cytosol)
   Genes: 267818_._6_._peg_._1056

11. GTP:oxaloacetate carboxy-lyase (adding GTP;phosphoenolpyruvate-forming), EC 4.1.1.32
   Oxaloacetate + GTP → CO2 + GDP + Phosphoenolpyruvate  (cytosol)
   Genes: 267818_._6_._peg_._1466

12. (S)-Lactate:NAD+ oxidoreductase, EC 1.1.1.27
   NAD + L-Lactate ⇌ NADH + Pyruvate + H+  (cytosol)
   Genes: (267818_._6_._peg_._1493 or 267818_._6_._peg_._328 or 267818_._6_._peg_._749) or (267818_._6_._peg_._1493 or 267818_._6_._peg_._328 or 267818_._6_._peg_._749)

13. D-glyceraldehyde-3-phosphate aldose-ketose-isomerase, EC 5.3.1.1
   Glyceraldehyde3-phosphate ⇌ Glycerone-phosphate  (cytosol)
   Genes: 267818_._6_._peg_._1787

14. Arbutin 6-phosphate glucohydrolase, EC 3.2.1.86
   H2O + Arbutin-6P → Quinol + beta-D-Glucose 6-phosphate  (cytosol)
   Genes: (267818_._6_._peg_._1516 or 267818_._6_._peg_._1519 or 267818_._6_._peg_._1810 or 267818_._6_._peg_._1983) or (267818_._6_._peg_._1516 or 267818_._6_._peg_._1519 or 267818_._6_._peg_._1810 or 267818_._6_._peg_._1983)

15. 2-Phospho-D-glycerate 2,3-phosphomutase, EC 5.4.2.1, 5.4.2.11, 5.4.2.12
   2-Phospho-D-glycerate ⇌ 3-Phosphoglycerate  (cytosol)
   Genes: 267818_._6_._peg_._563 or 267818_._6_._peg_._685

16. Ethanol:NAD+ oxidoreductase, EC 1.1.1.1, 1.1.1.71
   NAD + Ethanol ⇌ NADH + H+ + Acetaldehyde  (cytosol)
   Genes: (267818_._6_._peg_._1028 or 267818_._6_._peg_._109 or 267818_._6_._peg_._1982) or (267818_._6_._peg_._1028 or 267818_._6_._peg_._109 or 267818_._6_._peg_._1982)

17. alpha-D-Glucose 1-phosphate 1,6-phosphomutase, EC 5.4.2.2, 5.4.2.5
   Glucose-1-phosphate ⇌ D-glucose-6-phosphate  (cytosol)
   Genes: 267818_._6_._peg_._33

18. D-glucose 1-epimerase, EC 5.1.3.3
   D-Glucose ⇌ beta-D-Glucose  (cytosol)
   Genes: 267818_._6_._peg_._472

Genes: 267818_._6_._peg_._1035, 267818_._6_._peg_._1466, 267818_._6_._peg_._1449, 267818_._6_._peg_._1516, 267818_._6_._peg_._1519, 267818_._6_._peg_._1810, 267818_._6_._peg_._1983, 267818_._6_._peg_._1785, 267818_._6_._peg_._1833, 267818_._6_._peg_._1493, 267818_._6_._peg_._328, 267818_._6_._peg_._749, 267818_._6_._peg_._1787, 267818_._6_._peg_._1786, 267818_._6_._peg_._563, 267818_._6_._peg_._685, 267818_._6_._peg_._1028, 267818_._6_._peg_._109, 267818_._6_._peg_._1982, 267818_._6_._peg_._1510, 267818_._6_._peg_._340, 267818_._6_._peg_._1056, 267818_._6_._peg_._33, 267818_._6_._peg_._472

Subsystem: Glycolysis / Gluconeogenesis